Bile acid biosynthesis in Arabidopsis thaliana
Subsystem of AraGEM3 (AsaLap/PlantGEMs), a genome-scale metabolic model of Arabidopsis thaliana. It holds 7 reactions and 12 genes.

1. acetyl-CoA C-acyltransferase, putative / 3-ketoacyl-CoA thiolase, putative (R03719_c), EC 2.3.1.16
   CoA_c + 3alpha,7alpha,12alpha-Trihydroxy-5beta-24-oxocholestanoyl-CoA => Propanoyl-CoA + Choloyl-CoA  (cytosol)
   Genes: PKT4 or PKT3 or KAT5

2. acetyl-CoA C-acyltransferase, putative / 3-ketoacyl-CoA thiolase, putative (R04546_c), EC 2.3.1.16
   CoA_c + 3alpha,7alpha-Dihydroxy-5beta-cholestanoyl-CoA => Propanoyl-CoA + Chenodeoxycholoyl-CoA  (cytosol)
   Genes: PKT4 or PKT3 or KAT5

3. 3-oxo-5-alpha-steroid 4-dehydrogenase, putative / steroid 5-alpha-reductase, putative (R04547_c), EC 1.3.99.-
   3alpha,7alpha-Dihydroxy-5beta-cholestanoyl-CoA + FAD => 3alpha,7alpha-Dihydroxy-5beta-cholest-24-enoyl-CoA + FADH2  (cytosol)
   Genes: DET2

4. 3-oxo-5-alpha-steroid 4-dehydrogenase, putative / steroid 5-alpha-reductase, putative (R04592_c), EC 1.3.99.-
   3alpha,7alpha,12alpha-Trihydroxy-5beta-cholestanoyl-CoA + FAD => 3alpha,7alpha,12alpha-Trihydroxy-5beta-cholest-24-enoyl-CoA + FADH2  (cytosol)
   Genes: DET2

5. alcohol dehydrogenase, putative (R04805_c), EC 1.1.1.284
   3alpha,7alpha,26-Trihydroxy-5beta-cholestane + NAD+ => 3alpha,7alpha-Dihydroxy-5beta-cholestan-26-al + NADH  (cytosol)
   Genes: AT1G22430 or AT1G22440 or AT5G42250 or HOT5

6. aldehyde dehydrogenase, mitochondrial (ALDH3) (R04506_c), EC 1.2.1.3
   3alpha,7alpha-Dihydroxy-5beta-cholestan-26-al + NAD+ + H2O_c => 3alpha,7alpha-Dihydroxy-5beta-cholestanate + NADH + H+_c  (cytosol)
   Genes: ALDH2B7 or ALDH7B4 or ALDH2B4 or ALDH3I1

7. acetyl-CoA C-acyltransferase, putative / 3-ketoacyl-CoA thiolase, putative (R04811_c), EC 2.3.1.16
   CoA_c + 3alpha,7alpha-Dihydroxy-5beta-24-oxocholestanoyl-CoA => Propanoyl-CoA + Chenodeoxyglycocholoyl-CoA  (cytosol)
   Genes: PKT4 or PKT3 or KAT5

Genes: PKT4, PKT3, KAT5, ALDH2B7, ALDH7B4, ALDH2B4, ALDH3I1, DET2, AT1G22430, AT1G22440, AT5G42250, HOT5